Threonine and Homoserine Biosynthesis in Campylobacter jejuni subsp. jejuni
Subsystem of Campylobacter jejuni subsp. jejuni 84-25 SEED model (ModelSEED/ProjectNotebooks), a genome-scale metabolic model of Campylobacter jejuni subsp. jejuni. It holds 4 reactions and 4 genes.

1. ATP:L-aspartate 4-phosphotransferase, EC 2.7.2.4
   ATP + L-Aspartate + H+ <=> ADP + 4-Phospho-L-aspartate  (cytosol)
   Genes: peg.1596

2. L-Aspartate-4-semialdehyde:NADP+ oxidoreductase (phosphorylating), EC 1.2.1.11
   NADPH + 4-Phospho-L-aspartate => NADP + Phosphate + L-Aspartate4-semialdehyde  (cytosol)
   Genes: peg.1370

3. L-Homoserine:NAD+ oxidoreductase, EC 1.1.1.3
   NAD + L-Homoserine <=> NADH + H+ + L-Aspartate4-semialdehyde  (cytosol)
   Genes: peg.303

4. O-Phospho-L-homoserine phospho-lyase (adding water), EC 4.2.3.1
   H2O + O-Phospho-L-homoserine => Phosphate + H+ + L-Threonine  (cytosol)
   Genes: peg.537